One subsystem of Model Exported from COBRA Toolbox (emilpaulitz/PCM), a genome-scale metabolic model of an organism or community that the file does not name: 26 reactions and 16 genes.

1. Pyr kinase, EC 2.7.1.40
   Adenosine 5-diphosphate + Phosphoenolpyruvate + H+, proton => Adenosine 5-triphosphate + Pyruvate  (chloroplast)
   Genes: ATZin9_1G38770 and ATZin9_3G32120

2. ATP:D-fructose-6-phosphate 1-phosphotransferase, EC 2.7.1.11
   Adenosine 5-triphosphate + H+, proton + D-Fructose 6-phosphate => Adenosine 5-diphosphate + Fructose 1,6-bisphosphate  (chloroplast)
   Genes: ATZin9_2G23370

3. Pyr kinase, EC 2.7.1.40
   Adenosine 5-diphosphate + Phosphoenolpyruvate + H+, proton => Adenosine 5-triphosphate + Pyruvate  (chloroplast)
   Genes: ATZin9_3G32120 and ATZin9_5G51410

4. ATP:D-fructose-6-phosphate 1-phosphotransferase, EC 2.7.1.11
   Adenosine 5-triphosphate + H+, proton + D-Fructose 6-phosphate => Adenosine 5-diphosphate + Fructose 1,6-bisphosphate  (chloroplast)
   Genes: ATZin9_5G59760

5. ATP:3-phospho-D-glycerate 1-phosphotransferase (reversible), EC 2.7.2.3
   Adenosine 5-diphosphate + 3-Phospho-D-glyceroyl phosphate => Adenosine 5-triphosphate + 3-Phosphoglycerate  (chloroplast)
   Genes: ATZin9_1G50370

6. ATP:3-phospho-D-glycerate 1-phosphotransferase, EC 2.7.2.3
   Adenosine 5-triphosphate + 3-Phosphoglycerate => Adenosine 5-diphosphate + 3-Phospho-D-glyceroyl phosphate  (chloroplast)
   Genes: ATZin9_1G50370

7. ATP:3-phospho-D-glycerate 1-phosphotransferase (reversible), EC 2.7.2.3
   Adenosine 5-diphosphate + 3-Phospho-D-glyceroyl phosphate => Adenosine 5-triphosphate + 3-Phosphoglycerate  (chloroplast)
   Genes: ATZin9_3G21600

8. ATP:3-phospho-D-glycerate 1-phosphotransferase, EC 2.7.2.3
   Adenosine 5-triphosphate + 3-Phosphoglycerate => Adenosine 5-diphosphate + 3-Phospho-D-glyceroyl phosphate  (chloroplast)
   Genes: ATZin9_3G21600

9. D-glyceraldehyde-3-phosphate:NAD+ oxidoreductase (phosphorylating) (reversible), EC 1.2.1.12
   NADH + H+, proton + 3-Phospho-D-glyceroyl phosphate => Orthophosphate + Glyceraldehyde 3-phosphate + NAD+  (chloroplast)
   Genes: ATZin9_1G25000

10. D-glyceraldehyde-3-phosphate aldose-ketose-isomerase, EC 5.3.1.1
   Glyceraldehyde 3-phosphate => glycerone phosphate  (chloroplast)
   Genes: ATZin9_2G22250

11. D-glyceraldehyde-3-phosphate aldose-ketose-isomerase (reversible), EC 5.3.1.1
   glycerone phosphate => Glyceraldehyde 3-phosphate  (chloroplast)
   Genes: ATZin9_2G22250

12. D-glyceraldehyde-3-phosphate:NAD+ oxidoreductase (phosphorylating), EC 1.2.1.12
   Orthophosphate + Glyceraldehyde 3-phosphate + NAD+ => NADH + H+, proton + 3-Phospho-D-glyceroyl phosphate  (chloroplast)
   Genes: ATZin9_1G25000

13. D-glyceraldehyde-3-phosphate:NAD+ oxidoreductase (phosphorylating) (reversible), EC 1.2.1.12
   NADH + H+, proton + 3-Phospho-D-glyceroyl phosphate => Orthophosphate + Glyceraldehyde 3-phosphate + NAD+  (chloroplast)
   Genes: ATZin9_1G71100

14. D-glyceraldehyde-3-phosphate:NAD+ oxidoreductase (phosphorylating), EC 1.2.1.12
   Orthophosphate + Glyceraldehyde 3-phosphate + NAD+ => NADH + H+, proton + 3-Phospho-D-glyceroyl phosphate  (chloroplast)
   Genes: ATZin9_1G71100

15. D-fructose-1,6-bisphosphate D-glyceraldehyde-3-phosphate-lyase (glycerone-phosphate-forming) (reversible), EC 4.1.2.13
   4 H+, proton + glycerone phosphate + Glyceraldehyde 3-phosphate => Fructose 1,6-bisphosphate  (chloroplast)
   Genes: ATZin9_2G11410

16. D-fructose-1,6-bisphosphate D-glyceraldehyde-3-phosphate-lyase (glycerone-phosphate-forming), EC 4.1.2.13
   Fructose 1,6-bisphosphate => 4 H+, proton + glycerone phosphate + Glyceraldehyde 3-phosphate  (chloroplast)
   Genes: ATZin9_2G11410

17. D-fructose-1,6-bisphosphate D-glyceraldehyde-3-phosphate-lyase (glycerone-phosphate-forming) (reversible), EC 4.1.2.13
   4 H+, proton + glycerone phosphate + Glyceraldehyde 3-phosphate => Fructose 1,6-bisphosphate  (chloroplast)
   Genes: ATZin9_2G22430

18. D-fructose-1,6-bisphosphate D-glyceraldehyde-3-phosphate-lyase (glycerone-phosphate-forming), EC 4.1.2.13
   Fructose 1,6-bisphosphate => 4 H+, proton + glycerone phosphate + Glyceraldehyde 3-phosphate  (chloroplast)
   Genes: ATZin9_2G22430

19. D-fructose-1,6-bisphosphate D-glyceraldehyde-3-phosphate-lyase (glycerone-phosphate-forming) (reversible), EC 4.1.2.13
   4 H+, proton + glycerone phosphate + Glyceraldehyde 3-phosphate => Fructose 1,6-bisphosphate  (chloroplast)
   Genes: ATZin9_4G46240

20. D-fructose-1,6-bisphosphate D-glyceraldehyde-3-phosphate-lyase (glycerone-phosphate-forming), EC 4.1.2.13
   Fructose 1,6-bisphosphate => 4 H+, proton + glycerone phosphate + Glyceraldehyde 3-phosphate  (chloroplast)
   Genes: ATZin9_4G46240

21. D-phosphoglycerate 2,3-phosphomutase (reversible), EC 5.4.2.11
   3-Phosphoglycerate => 2-Phosphoglycerate  (chloroplast)
   Genes: ATZin9_1G30470

22. 2-phospho-D-glycerate hydro-lyase (phosphoenolpyruvate-forming), EC 4.2.1.11
   2-Phosphoglycerate => H2O, water + Phosphoenolpyruvate  (chloroplast)
   Genes: ATZin9_1G65890

23. 2-phospho-D-glycerate hydro-lyase (phosphoenolpyruvate-forming) (reversible), EC 4.2.1.11
   H2O, water + Phosphoenolpyruvate => 2-Phosphoglycerate  (chloroplast)
   Genes: ATZin9_1G65890

24. D-phosphoglycerate 2,3-phosphomutase, EC 5.4.2.11
   2-Phosphoglycerate => 3-Phosphoglycerate  (chloroplast)
   Genes: ATZin9_1G30470

25. D-phosphoglycerate 2,3-phosphomutase (reversible), EC 5.4.2.11
   3-Phosphoglycerate => 2-Phosphoglycerate  (chloroplast)
   Genes: ATZin9_1G69670

26. D-phosphoglycerate 2,3-phosphomutase, EC 5.4.2.11
   2-Phosphoglycerate => 3-Phosphoglycerate  (chloroplast)
   Genes: ATZin9_1G69670

Subsystem: MetaCyc:glycolysis IV